A KEGG organism pathway
Organism: Escherichia coli O17:K52:H18 UMN026 (ExPEC) (Prokaryotes > Bacteria > Enterobacteria > Escherichia)
Genes are placed on KEGG's reference pathway by orthology. The organism may not use every step.

Reactions
L-Tyrosine => L-Tyrosyl-tRNA(Tyr). ATP + L-Tyrosine + tRNA(Tyr) <=> AMP + Diphosphate + L-Tyrosyl-tRNA(Tyr) (R02918, EC 6.1.1.1). Catalysed by tyrosyl-tRNA synthetase: tyrS (ECUMN_1928).
L-Alanine => L-Alanyl-tRNA. ATP + L-Alanine + tRNA(Ala) <=> AMP + Diphosphate + L-Alanyl-tRNA (R03038, EC 6.1.1.7). Catalysed by alanyl-tRNA synthetase: alaS (ECUMN_3018).
L-Arginine => L-Arginyl-tRNA(Arg). ATP + L-Arginine + tRNA(Arg) <=> AMP + Diphosphate + L-Arginyl-tRNA(Arg) (R03646, EC 6.1.1.19). Catalysed by arginyl-tRNA synthetase: argS (ECUMN_2174).
L-Asparagine => L-Asparaginyl-tRNA(Asn). ATP + L-Asparagine + tRNA(Asn) <=> AMP + Diphosphate + L-Asparaginyl-tRNA(Asn) (R03648, EC 6.1.1.22). Catalysed by asparaginyl-tRNA synthetase: asnS (ECUMN_1124).
L-Cysteine => L-Cysteinyl-tRNA(Cys). ATP + L-Cysteine + tRNA(Cys) <=> AMP + Diphosphate + L-Cysteinyl-tRNA(Cys) (R03650, EC 6.1.1.16). Catalysed by cysteinyl-tRNA synthetase: cysS (ECUMN_0566).
L-Glutamine => Glutaminyl-tRNA. ATP + L-Glutamine + tRNA(Gln) <=> AMP + Diphosphate + Glutaminyl-tRNA (R03652, EC 6.1.1.18). Catalysed by glutaminyl-tRNA synthetase: glnS (ECUMN_0765).
Glycine => Glycyl-tRNA(Gly). ATP + Glycine + tRNA(Gly) <=> AMP + Diphosphate + Glycyl-tRNA(Gly) (R03654, EC 6.1.1.14). Catalysed by glycyl-tRNA synthetase alpha chain: glyQ (ECUMN_4070); glycyl-tRNA synthetase beta chain: glyS (ECUMN_4069).
L-Histidine => L-Histidyl-tRNA(His). ATP + L-Histidine + tRNA(His) <=> AMP + Diphosphate + L-Histidyl-tRNA(His) (R03655, EC 6.1.1.21). Catalysed by histidyl-tRNA synthetase: hisS (ECUMN_2834).
L-Isoleucine => L-Isoleucyl-tRNA(Ile). ATP + L-Isoleucine + tRNA(Ile) <=> AMP + Diphosphate + L-Isoleucyl-tRNA(Ile) (R03656, EC 6.1.1.5). Catalysed by isoleucyl-tRNA synthetase: ileS (ECUMN_0026).
L-Leucine => L-Leucyl-tRNA. ATP + L-Leucine + tRNA(Leu) <=> AMP + Diphosphate + L-Leucyl-tRNA (R03657, EC 6.1.1.4). Catalysed by leucyl-tRNA synthetase: leuS (ECUMN_0736).
L-Lysine => L-Lysyl-tRNA. ATP + L-Lysine + tRNA(Lys) <=> AMP + Diphosphate + L-Lysyl-tRNA (R03658, EC 6.1.1.6). Catalysed by lysyl-tRNA synthetase, class II: lysS (ECUMN_3232), lysU (ECUMN_4663).
L-Methionine => L-Methionyl-tRNA. ATP + L-Methionine + tRNA(Met) <=> AMP + Diphosphate + L-Methionyl-tRNA (R03659, EC 6.1.1.10). Catalysed by methionyl-tRNA synthetase: metG (ECUMN_2446).
L-Methionyl-tRNA + 10-Formyltetrahydrofolate <=> Tetrahydrofolate + N-Formylmethionyl-tRNA (R03940, EC 2.1.2.9). Catalysed by methionyl-tRNA formyltransferase: fmt (ECUMN_3761).
L-Phenylalanine => L-Phenylalanyl-tRNA(Phe). ATP + L-Phenylalanine + tRNA(Phe) <=> AMP + Diphosphate + L-Phenylalanyl-tRNA(Phe) (R03660, EC 6.1.1.20). Catalysed by phenylalanyl-tRNA synthetase alpha chain: pheS (ECUMN_2005); phenylalanyl-tRNA synthetase beta chain: pheT (ECUMN_2004).
L-Proline => L-Prolyl-tRNA(Pro). ATP + L-Proline + tRNA(Pro) <=> AMP + Diphosphate + L-Prolyl-tRNA(Pro) (R03661, EC 6.1.1.15). Catalysed by prolyl-tRNA synthetase: proS (ECUMN_0192).
L-Serine => L-Seryl-tRNA(Ser). ATP + L-Serine + tRNA(Ser) <=> AMP + Diphosphate + L-Seryl-tRNA(Ser) (R03662, EC 6.1.1.11). Catalysed by seryl-tRNA synthetase: serS (ECUMN_1088).
L-Threonine => L-Threonyl-tRNA(Thr). ATP + L-Threonine + tRNA(Thr) <=> AMP + Diphosphate + L-Threonyl-tRNA(Thr) (R03663, EC 6.1.1.3). Catalysed by threonyl-tRNA synthetase: thrS (ECUMN_2009).
L-Tryptophan => L-Tryptophanyl-tRNA(Trp). ATP + L-Tryptophan + tRNA(Trp) <=> AMP + Diphosphate + L-Tryptophanyl-tRNA(Trp) (R03664, EC 6.1.1.2). Catalysed by tryptophanyl-tRNA synthetase: trpS (ECUMN_3842).
L-Valine => L-Valyl-tRNA(Val). ATP + L-Valine + tRNA(Val) <=> AMP + Diphosphate + L-Valyl-tRNA(Val) (R03665, EC 6.1.1.9). Catalysed by valyl-tRNA synthetase: valS (ECUMN_4790).
L-Aspartate => L-Aspartyl-tRNA(Asp). tRNA(Asp) + L-Aspartate + ATP <=> L-Aspartyl-tRNA(Asp) + Diphosphate + AMP (R05577, EC 6.1.1.12). Catalysed by aspartyl-tRNA synthetase: aspS (ECUMN_2164).
L-Glutamate => L-Glutamyl-tRNA(Glu). tRNA(Glu) + L-Glutamate + ATP <=> L-Glutamyl-tRNA(Glu) + Diphosphate + AMP (R05578, EC 6.1.1.17). Catalysed by glutamyl-tRNA synthetase: gltX (ECUMN_2727).
L-Serine => L-Seryl-tRNA(Sec). ATP + L-Serine + tRNA(Sec) <=> AMP + Diphosphate + L-Seryl-tRNA(Sec) (R08218, EC 6.1.1.11). Catalysed by seryl-tRNA synthetase: serS.
L-Seryl-tRNA(Sec) => L-Selenocysteinyl-tRNA(Sec). L-Seryl-tRNA(Sec) + Selenophosphoric acid <=> L-Selenocysteinyl-tRNA(Sec) + Orthophosphate (R08219, EC 2.9.1.1). Catalysed by L-seryl-tRNA(Ser) seleniumtransferase: selA (ECUMN_4106).

Other genes on the map
ECUMN_tRNA2: tRNA-Ala [K14218]
ECUMN_tRNA41: tRNA-Ala [K14218]
ECUMN_tRNA58: tRNA-Ala [K14218]
ECUMN_tRNA70: tRNA-Ala [K14218]
ECUMN_tRNA71: tRNA-Ala [K14218]
ECUMN_tRNA21: tRNA-Arg [K14219]
ECUMN_tRNA36: tRNA-Arg [K14219]
ECUMN_tRNA64: tRNA-Arg [K14219]
ECUMN_tRNA65: tRNA-Arg [K14219]
ECUMN_tRNA66: tRNA-Arg [K14219]
ECUMN_tRNA67: tRNA-Arg [K14219]
ECUMN_tRNA7: tRNA-Arg [K14219]
ECUMN_tRNA17: tRNA-Asn [K14220]
ECUMN_tRNA18: tRNA-Asn [K14220]
ECUMN_tRNA19: tRNA-Asn [K14220]
ECUMN_tRNA72: tRNA-Asn [K14220]
ECUMN_tRNA3: tRNA-Asp [K14221]
ECUMN_tRNA34: tRNA-Asp [K14221]
ECUMN_tRNA4: tRNA-Asp [K14221]
ECUMN_tRNA75: tRNA-Cys [K14222]
ECUMN_tRNA84: tRNA-Gln [K14223]
ECUMN_tRNA85: tRNA-Gln [K14223]
ECUMN_tRNA87: tRNA-Gln [K14223]
ECUMN_tRNA88: tRNA-Gln [K14223]
ECUMN_tRNA33: tRNA-Glu [K14224]
ECUMN_tRNA42: tRNA-Glu [K14224]
ECUMN_tRNA47: tRNA-Glu [K14224]
ECUMN_tRNA69: tRNA-Glu [K14224]
ECUMN_tRNA45: tRNA-Gly [K14225]
ECUMN_tRNA48: tRNA-Gly [K14225]
ECUMN_tRNA49: tRNA-Gly [K14225]
ECUMN_tRNA50: tRNA-Gly [K14225]
ECUMN_tRNA62: tRNA-Gly [K14225]
ECUMN_tRNA74: tRNA-Gly [K14225]
ECUMN_tRNA37: tRNA-His [K14226]
ECUMN_tRNA1: tRNA-Ile [K14227]
ECUMN_tRNA40: tRNA-Ile [K14227]
ECUMN_tRNA57: tRNA-Ile [K14227]
ECUMN_tRNA38: tRNA-Leu [K14228]
ECUMN_tRNA51: tRNA-Leu [K14228]
ECUMN_tRNA52: tRNA-Leu [K14228]
ECUMN_tRNA53: tRNA-Leu [K14228]
ECUMN_tRNA54: tRNA-Leu [K14228]
ECUMN_tRNA60: tRNA-Leu [K14228]
ECUMN_tRNA76: tRNA-Leu [K14228]
ECUMN_tRNA83: tRNA-Leu [K14228]
ECUMN_tRNA10: tRNA-Lys [K14229]
ECUMN_tRNA12: tRNA-Lys [K14229]
ECUMN_tRNA13: tRNA-Lys [K14229]
ECUMN_tRNA14: tRNA-Lys [K14229]
ECUMN_tRNA25: tRNA-Lys [K14229]
ECUMN_tRNA8: tRNA-Lys [K14229]
ECUMN_tRNA26: tRNA-Met [K14230]
ECUMN_tRNA27: tRNA-Met [K14230]
ECUMN_tRNA28: tRNA-Met [K14230]
ECUMN_tRNA29: tRNA-Met [K14230]
ECUMN_tRNA31: tRNA-Met [K14230]
ECUMN_tRNA61: tRNA-Met [K14230]
ECUMN_tRNA68: tRNA-Met [K14230]
ECUMN_tRNA82: tRNA-Met [K14230]
ECUMN_tRNA86: tRNA-Met [K14230]
ECUMN_tRNA30: tRNA-Phe [K14231]
ECUMN_tRNA55: tRNA-Phe [K14231]
ECUMN_tRNA20: tRNA-Pro [K14232]
ECUMN_tRNA39: tRNA-Pro [K14232]
ECUMN_tRNA56: tRNA-Pro [K14232]
ECUMN_tRNA63: tRNA-Ser [K14233]
ECUMN_tRNA73: tRNA-Ser [K14233]
ECUMN_tRNA79: tRNA-Ser [K14233]
ECUMN_tRNA80: tRNA-Ser [K14233]
ECUMN_tRNA81: tRNA-Ser [K14233]
ECUMN_tRNA43: tRNA-Thr [K14234]
ECUMN_tRNA46: tRNA-Thr [K14234]
ECUMN_tRNA5: tRNA-Thr [K14234]
ECUMN_tRNA59: tRNA-Thr [K14234]
ECUMN_tRNA35: tRNA-Trp [K14235]
ECUMN_tRNA44: tRNA-Tyr [K14236]
ECUMN_tRNA77: tRNA-Tyr [K14236]
ECUMN_tRNA78: tRNA-Tyr [K14236]
ECUMN_tRNA11: tRNA-Val [K14237]
ECUMN_tRNA15: tRNA-Val [K14237]
ECUMN_tRNA16: tRNA-Val [K14237]
ECUMN_tRNA22: tRNA-Val [K14237]
ECUMN_tRNA23: tRNA-Val [K14237]
ECUMN_tRNA24: tRNA-Val [K14237]
ECUMN_tRNA9: tRNA-Val [K14237]
ECUMN_tRNA32: tRNA-Sec [K14238]

Name of this pathway: Aminoacyl-tRNA biosynthesis - Escherichia coli O17:K52:H18 UMN026 (ExPEC)
KEGG pathway eum00970
Class: Genetic Information Processing > Translation
